# De Novo Triacylglycerol Biosynthesis TG(18:0/18:2(9Z,12Z)/22:5(7Z,10Z,13Z,16Z,19Z)) (SMP0018598, PW019473)

Organism: Homo sapiens
Category: Metabolic

## Summary
A triglyceride (TG, triacylglycerol, TAG, or triacylglyceride) is an ester derived from glycerol and three fatty acids. Triglycerides are the main constituents of body fat in humans and other animals, as well as vegetable fat. They are also present in the blood to enable the bidirectional transference of adipose fat and blood glucose from the liver, and are a major component of human skin oils. (Wikipedia) De novo biosynthesis of triglycerides is also known as the phosphatidic acid pathway, and it is mainly associated with the liver and adipose tissue. All membrane-localized enzymes are coloured dark green in the image. First, dihydroxyacetone phosphate (or glycerone phosphate) from glycolysis is used by the cytosolic enzyme glycerol-3-phosphate dehydrogenase [NAD(+)] to synthesize sn-glycerol 3-phosphate. Second, the mitochondrial outer membrane enzyme glycerol-3-phosphate acyltransferase esterifies an acyl-group to the sn-1 position of sn-glycerol 3-phosphate to form 1-acyl-sn-glycerol 3-phosphate (lysophosphatidic acid or LPA). The next three steps are localized to the endoplasmic reticulum membrane. The enzyme 1-acyl-sn-glycerol-3-phosphate acyltransferase converts LPA into phosphatidic acid (1,2-diacyl-sn-glycerol 3-phosphate) by esterifying an acyl-group to the sn-2 position of the glycerol backbone. Next, magnesium-dependent phosphatidate phosphatase catalyzes the conversion of phosphatidic acid into diacylglycerol. Last, the enzyme diacylglycerol O-acyltransferase synthesizes triacylglycerol from diacylglycerol and a fatty acyl-CoA.

## Proteins
1-acyl-sn-glycerol-3-phosphate acyltransferase alpha (AGPAT1, Q99943); Diacylglycerol O-acyltransferase 1 (DGAT1, O75907); Glycerol-3-phosphate acyltransferase 1, mitochondrial (GPAM, Q9HCL2); Glycerol-3-phosphate dehydrogenase [NAD(+)], cytoplasmic (GPD1, P21695); Phosphatidate phosphatase LPIN1 (LPIN1, Q14693)

## Metabolites
Clupanodonoyl-CoA; Coenzyme A; DG(18:0/18:2(9Z,12Z)/0:0); Dihydroxyacetone phosphate; Glycerol 3-phosphate; Hydrogen Ion; LPA(18:0/0:0); Linoleoyl-CoA; NAD; NADH; PA(18:0/18:2(9Z,12Z)); Phosphate; Stearoyl-CoA; TG(18:0/18:2(9Z,12Z)/22:5(7Z,10Z,13Z,16Z,19Z)); Water

## Steps
1. NADH + Dihydroxyacetone phosphate + Hydrogen Ion => NAD + Glycerol 3-phosphate; catalyst: Glycerol-3-phosphate dehydrogenase [NAD(+)], cytoplasmic (GPD1)
2. Stearoyl-CoA + Glycerol 3-phosphate => Coenzyme A + LPA(18:0/0:0); catalyst: Glycerol-3-phosphate acyltransferase 1, mitochondrial (GPAM)
3. Linoleoyl-CoA + LPA(18:0/0:0) => Coenzyme A + PA(18:0/18:2(9Z,12Z)); catalyst: 1-acyl-sn-glycerol-3-phosphate acyltransferase alpha (AGPAT1)
4. Water + PA(18:0/18:2(9Z,12Z)) => DG(18:0/18:2(9Z,12Z)/0:0) + Phosphate; catalyst: Phosphatidate phosphatase LPIN1 (LPIN1)
5. DG(18:0/18:2(9Z,12Z)/0:0) + Clupanodonoyl-CoA => Coenzyme A + TG(18:0/18:2(9Z,12Z)/22:5(7Z,10Z,13Z,16Z,19Z)); catalyst: Diacylglycerol O-acyltransferase 1 (DGAT1)

## Linked pathways
Glycolysis via Dihydroxyacetone phosphate

## References
PMID 18238778, PMID 21873652, PMID 16214399, PMID 8944226, PMID 24549054, PMID 7772607, PMID 14702039, PMID 17974005